Pathway: beta-Lactam resistance - Dolichospermum sp. DET69
KEGG pathway dot01501
Organism: Dolichospermum sp. DET69 (Prokaryotes > Bacteria > Cyanobacteriota > Dolichospermum)
Projected from a reference pathway through KEGG orthologs, so not all of it need apply to this organism.
Only part of this genome's gene assignments is listed here.
Class: Human Diseases > Drug resistance: antimicrobial

The beta-lactam antibiotics are the most widely used group of antibiotics, which exert their effect by interfering with the structural crosslinking of peptidoglycans in bacterial cell walls. Over the past decades, a rapid increase in the number of beta-lactam-resistant clinical isolates is observed. Bacterial resistance to beta-lactam antibiotics can be achieved by any of the following strategies: producing inactivating enzymes called beta-lactamases, altering the beta-lactam targets of penicillin-binding proteins (PBPs), reducing transport of beta-lactams into the periplasmic space via changes in porins, and using the mechanisms for exclusion of beta-lactams by way of efflux pumps. Resistance may result from intrinsic properties of organisms, through gene mutations, and through plasmid- and transposon-specified genes.

Interactions and regulation (reference wiring, genes placed by orthology):
beta-Lactam antibiotics inhibits mrdA and EZY12_12610 [acrB].

Genes:
nagZ (EZY12_09475): beta-N-acetylhexosaminidase [K01207; EC 3.2.1.52]
mrdA (EZY12_00485): penicillin-binding protein 2 [K05515; EC 3.4.16.4]
EZY12_12610: efflux RND transporter permease subunit [K18138]
